Cardiolipin Biosynthesis CL(i-14:0/a-15:0/i-17:0/22:0) (SMP0365376)

Organism: Homo sapiens
Category: Metabolite Pathway / Metabolic

Summary:
Cardiolipin (CL) is an important component of the inner mitochondrial membrane where it constitutes about 20% of the total lipid composition. It is essential for the optimal function of numerous enzymes that are involved in mitochondrial energy metabolism (Wikipedia). Cardiolipin biosynthesis occurs mainly in the mitochondria, but there also exists an alternative synthesis route for CDP-diacylglycerol that takes place in the endoplasmic reticulum. This second route may supplement this pathway. All membrane-localized enzymes are coloured dark green in the image. First, dihydroxyacetone phosphate (or glycerone phosphate) from glycolysis is used by the cytosolic enzyme glycerol-3-phosphate dehydrogenase [NAD(+)] to synthesize sn-glycerol 3-phosphate. Second, the mitochondrial outer membrane enzyme glycerol-3-phosphate acyltransferase esterifies an acyl-group to the sn-1 position of sn-glycerol 3-phosphate to form 1-acyl-sn-glycerol 3-phosphate (lysophosphatidic acid or LPA). Third, the enzyme 1-acyl-sn-glycerol-3-phosphate acyltransferase converts LPA into phosphatidic acid (PA or 1,2-diacyl-sn-glycerol 3-phosphate) by esterifying an acyl-group to the sn-2 position of the glycerol backbone. PA is then transferred to the inner mitochondrial membrane to continue cardiolipin synthesis. Fourth, magnesium-dependent phosphatidate cytidylyltransferase catalyzes the conversion of PA into CDP-diacylglycerol. Fifth, CDP-diacylglycerol--glycerol-3-phosphate 3-phosphatidyltransferase synthesizes phosphatidylglycerophosphate (PGP). Sixth, phosphatidylglycerophosphatase and protein-tyrosine phosphatase dephosphorylates PGP to form phosphatidylglycerol (PG). Last, cardiolipin synthase catalyzes the synthesis of cardiolipin by transferring a phosphatidyl group from a second CDP-diacylglycerol to PG. It requires a divalent metal cation cofactor.

Reactions among these elements:
1. Dihydroxyacetone phosphate + NADH => Glycerol 3-phosphate + NAD; catalysed by Glycerol-3-phosphate dehydrogenase [NAD(+)], cytoplasmic (GPD1)
2. Isotetradecanoyl-CoA + Glycerol 3-phosphate => Coenzyme A + LysoPA(i-14:0/0:0); catalysed by Glycerol-3-phosphate acyltransferase (GPAM)
3. LysoPA(i-14:0/0:0) + Anteisopentadecanoyl-CoA => PA(i-14:0/a-15:0) + Coenzyme A; catalysed by 1-Acyl-sn-glycerol-3-phosphate acyltransferase epsilon (AGPAT5)
4. Cytidine triphosphate + PA(i-14:0/a-15:0) => Pyrophosphate + CDP-DG(i-14:0/a-15:0); catalysed by Phosphatidate cytidylyltransferase 2 (CDS2)
5. CDP-DG(i-14:0/a-15:0) + Glycerol 3-phosphate => PGP(i-14:0/a-15:0) + Cytidine monophosphate; catalysed by CDP-diacylglycerol--glycerol-3-phosphate 3-phosphatidyltransferase, mitochondrial (PGS1)

Proteins:
Glycerol-3-phosphate dehydrogenase [NAD(+)], cytoplasmic (GPD1, P21695); 1-Acyl-sn-glycerol-3-phosphate acyltransferase epsilon (AGPAT5, Q9NUQ2); Phosphatidate cytidylyltransferase 2 (CDS2, O95674); CDP-diacylglycerol--glycerol-3-phosphate 3-phosphatidyltransferase, mitochondrial (PGS1, Q32NB8); Phosphatidylglycerophosphatase and protein-tyrosine phosphatase 1 (PTPMT1, Q8WUK0); Cardiolipin synthase (CRLS1, Q9UJA2); Glycerol-3-phosphate acyltransferase

Genes in the diagram:
GPAM

Metabolites:
Anteisopentadecanoyl-CoA; CDP-DG(i-14:0/a-15:0); Coenzyme A; Cytidine monophosphate; Cytidine triphosphate; Dihydroxyacetone phosphate; Glycerol 3-phosphate; Hydrogen Ion; Isotetradecanoyl-CoA; LysoPA(i-14:0/0:0); NAD; NADH; PA(i-14:0/a-15:0); PG(16:0/16:0); PGP(i-14:0/a-15:0); Phosphate; Pyrophosphate; Water

References:
PMID 16678169, PMID 21173190, PMID 22409430, PMID 18238778, PMID 16460752, PMID 24549054, PMID 7772607, PMID 14702039, PMID 17974005